Exchange and demand reactions in Cereibacter sphaeroides
Subsystem of f6p_gapfilled (CRISPR-CARB/Rhodobacter_sphaeroides_GEMs), a genome-scale metabolic model of Cereibacter sphaeroides. It holds 360 reactions.

Boundary reactions, extracellular, both ways: L Arginine e; L Histidine e; L Lysine e; L Cysteine e; L Glutamine e; L Leucine e; L Isoleucine e; L Valine e; L Methionine e; Ala Ala e; GSH_e; Oxidized glutathione e; Calomide_e; Cu2_e; Zn2_e; Mn2_e; Fe2_e; Co2_e; Heme_e; H2S2O3_e; Sulfate_e; Molybdate_e; Putrescine_e; Spermidine_e; BET_e; L Proline e; Choline_e; Maltose_e; Sorbitol_e; D Mannitol e; Glycerol_e; D Ribose e; Xylose_e; D Fructose e; Phosphate_e; L Glutamate e; L Aspartate e; L Asparagine e; H2O_e; NH3_e; Na_e; Ca2_e; CO2_e; O2_e; Succinate_e; L Malate e; Fumarate_e; Pyruvate_e; 2 Oxobutyrate e; 2 Oxovalerate e; 3 UMP e; Gp_e; 3 CMP e; D Alanine e; L Alanine e; Glycine_e; D Mannose e; L alanine D glutamate meso 2 6 diaminoheptanedioate D alanine e; Thiamin_e; Iron (Fe3+); Glycerol 3 phosphate e; Ni2_e; D Glucose e; Acetate_e; L Phenylalanine e; L Tryptophan e; L Serine e; Glyoxalate_e; Formate_e; Formaldehyde_e; Urea_e; beta Alanine e; Uracil_e; Cytosine_e; Benzoate_e; D Lactate e; L Lactate e; D Malate e; Mg_e; GLCN_e; Glucuronate_e; K_e; Adenine_e; Thymine_e; Guanine_e; Riboflavin_e; HYXN_e; XAN_e; Hydrouracil_e; Cobinamide_e; Taurine_e; Glycerate_e; Ethanol_e; H2_e; D Phenylalanine e; Nitrite_e; Nitrate_e; N2_e; Propionate_e; D Lyxitol e; L Cysteate e; D Aspartate e; 2 3 Cyclic AMP e; 2 3 Cyclic UMP e; 2 3 Cyclic GMP e; Phosphocholine_e; Ribitol; Glycolate_e; 2 Oxoglutarate e; 4 Hydroxy 2 oxoglutarate e; D Altronate e; Cys Gly e; Hippurate_e; Chitobiose_e; R 1 Aminopropan 2 yl phosphate e; D Citramalate e; 3 Phosphoglycerate e; H2S_e; BIOT_e; Niacin_e; Photon; DMSO_e; Methyl sulfide e; Methanol_e; 5 Methylthioadenosine e; Glycolaldehyde_e; MTTL_e; meso Tartrate e; 4 Coumarate e; Selenide_e; 5 Methylcytosine e; Aminoacetaldehyde_e; Aminoethanol_e; Dethiobiotin_e; 5 Deoxyadenosine e; H_e; 3 Sulfopyruvate e; 4 Aminobutanal e; D Proline e; Sulfite_e; 2 Hydroxybutyrate e; Citraconate; CPD1278; 3 Oxalomalate e; Palatinose_e; Tartrate_e; Citramalate; Dextrin_e; 4 Hydroxyphenylacetate e; Tyramine_e.

Boundary reactions, extracellular, both ways: ACTN_e; 5 Aminopentanoate e; Malonate_e; GABA_e; D Galacturonate e; Uridine_e; Inosine_e; Thymidine_e; Butyrate_e; Acetoacetate_e; S 3 Hydroxybutanoate e; 5 Dehydrogluconate e; D Galactonolactone e; CPD1344; L alanylglycine e; CPD1350; CPD1353; CPD1356; Urate_e; Xanthosine_e; Guanosine_e; Cytidine; N Acetyl D glucosamine e; Agmatine_e; Citrulline_e; D Glutamate e; L Tyrosine e; CPD1380; Gly Met e; CPD1386; Gly Gln e; CPD1392; CPD1395; Ala Leu e; Ala His e; CPD1404; Ala Gln e; CPD1410; CPD1413; CPD1416; Allantoin_e; Histamine_e; D Serine e; D Lysine e; D Asparagine e; Triphosphate_e; PPi_e; Carbamoylphosphate_e; 2 Phospho D glycerate e; GMP_e; Phosphoenolpyruvate_e; D glucose 6 phosphate e; D Glucosamine phosphate e; CMP_e; D mannose 6 phosphate e; phosphoserine_e; UMP_e; dTMP_e; Trimetaphosphate_e; Glycerol 2 phosphate e; 2 Phosphoglycolate e; 6 Phospho D gluconate e; 3 5 Cyclic CMP e; Phosphoarginine_e; D O Phosphoserine e; Phosphotyrosine_e; Phosphocreatine; Phosphoethanolamine_e; S_e; D Cysteine e; Tetrathionate_e; 2 Deoxy D glucose 6 phosphate e; 2 Deoxy D glucose e; Glycogen_e; Hydracrylic_acid; Creatine; Fosfonet; L Threonine phosphate e; Cystathionine; D Methionine e; Hypotaurine; D Mucic acid e; CPD1524; Trehalose; D Mannose e; Galactitol; L-Arabinose; N Acetyl D glucosamine e; D-Glucarate; Succinate_e; D-Galactose; L-Aspartate; L-Proline; D-Alanine; D-Serine; Formate_e; D Mannitol e; L-Glutamate; D-Sorbitol; Glycerol_e; L-Fucose; Glucuronate_e; GLCN_e; Glycerol 3 phosphate e; D-Xylose; L-Lactate; D glucose 6 phosphate e; Maltose_e; Melibiose C12H22O11; Thymidine_e; D-Galactonate; D-Ribose; L-Rhamnose; D Fructose e; Acetate_e; D-Glucose; L-Asparagine; Sucrose C12H22O11; Uridine_e; (S)-Propane-1,2-diol; 2 Oxoglutarate e; Lactose C12H22O11; L-Glutamine; Maltotriose C18H32O16; Deoxyadenosine; Adenosine; D-Glucose 1-phosphate; D-Fructose 6-phosphate; Inosine_e; Citrate; Myo-Inositol; Fumarate_e; Propionate_e; D-Galactarate; Glycolate_e; D-Malate; L-Malate; L-Serine; L-Threonine; L-Alanine; Acetoacetate_e; N-Acetyl-D-mannosamine; D Galacturonate e; Phenethylamine; Aminoethanol_e; Tyramine_e; L-Lyxose; Pyruvate_e; L-Galactonate; N-Acetylneuraminate.

Boundary reactions, extracellular, both ways: D-Allose; GABA_e; Butyrate_e; Decanoate (n-C10:0); 5 Dehydrogluconate e; Hexanoate (n-C6:0); L-tartrate; L-Leucine; L-Lysine; L-Methionine; L-Arginine; Glycine_e; L-Histidine; L-Homoserine; L-Isoleucine; Ornithine; L-Phenylalanine; L-Valine; Putrescine_e; Dihydroxyacetone; L-Cysteine; NH3_e; Nitrite_e; Nitrate_e; Urea_e; L-Tryptophan; L-Tyrosine; Agmatine_e; N-Acetyl-D-galactosamine; D-Glucosamine; Uracil_e; Adenine_e; Cytidine; Cytosine_e; Guanine_e; Guanosine_e; Thymine_e; XAN_e; Xanthosine_e; Allantoin_e; 2 3 Cyclic AMP e; Phosphate_e; 3 AMP C10H12N5O7P; GMP_e; 2 3 Cyclic GMP e; Gp_e; CMP_e; 2',3'-Cyclic CMP; D Glucosamine phosphate e; 3 CMP e; UMP_e; 2 3 Cyclic UMP e; D mannose 6 phosphate e; O-Phospho-L-serine; L Threonine phosphate e; 3 UMP e; Phosphotyrosine_e; Myo-Inositol hexakisphosphate; Ethanol_e.

Boundary reactions, cytosol, both ways: Biomass.